Limonene and pinene degradation in Polaromonas naphthalenivorans (strain CJ2)
Subsystem of Path2Models BMID000000141582, a genome-scale metabolic model of Polaromonas naphthalenivorans (strain CJ2). It holds 6 reactions and 7 genes.
The model assigns no subsystems; reactions are grouped by the KEGG pathway of their KEGG reaction, so a group may be only a fragment of its pathway. Arrows are two-way because the pipeline did not curate directions.

- H2O + Myrtenol + an oxidized electron acceptor <-> AH2 + dioxygen + alpha-pinene in the intracellular. alpha-Pinene dehydrogenase (EC 1.14.-.-), encoded by Pnap_4029.
- H2O + pinocarveol <-> 2 H(+) + dioxygen + alpha-pinene + 2 e(-) in the intracellular. alpha-Pinene monooxygenase (EC 1.14.-.-), encoded by Pnap_4029.
- H2O + perillyl aldehyde + NAD(+) <-> 2 H(+) + NADH(2-) + perillate in the intracellular. Aldehyde:NAD+ oxidoreductase (EC 1.2.1.3), encoded by Pnap_1598 or Pnap_1691 or Pnap_2664 or Pnap_3013.
- 3-Hydroxy-2,6-dimethyl-5-methylene-heptanoyl-CoA <-> trans-2-Methyl-5-isopropylhexa-2,5-dienoyl-CoA + H2O in the intracellular. trans-2-Methyl-5-isopropylhexa-2,5-dienoyl-CoA hydro-lyase (EC 4.2.1.17), encoded by Pnap_3369.
- 3-Hydroxy-2,6-dimethyl-5-methylene-heptanoyl-CoA <-> cis-2-Methyl-5-isopropylhexa-2,5-dienoyl-CoA + H2O in the intracellular. cis-2-Methyl-5-isopropylhexa-2,5-dienoyl-CoA hydro-lyase (EC 4.2.1.17), encoded by Pnap_3369.
- H2O + 3-Isopropylbut-3-enoyl-CoA <-> 2 H(+) + CoA + 3-Isopropylbut-3-enoic acid in the intracellular. 3-Isopropylbut-3-enoyl-CoA thioesterase (EC 3.1.2.-), encoded by Pnap_1695.